One subsystem of AGORA2 Escherichia coli KTE160, a genome-scale metabolic model of Escherichia coli KTE160, version 2.01: 15 reactions and 22 genes.

1. Erythrose 4-phosphate dehydrogenase, EC 1.2.1.72
   D-Erythrose 4-phosphate + H2O + NAD+ <-> 4-Phospho-D-erythronate + 2 H+ + NADH  (cytosol)
   Genes: 1169395.3.1443.peg

2. Erythronate 4-phosphate (4per) dehydrogenase, EC 1.1.1.290
   4-Phospho-D-erythronate + NAD+ <-> H+ + NADH + 2-Oxo-3-hydroxy-4-phosphobutanoate  (cytosol)
   Genes: 1169395.3.2492_3.peg or 1169395.3.2944_4.peg

3. O-Phospho-4-hydroxy-L-threonine:2-oxoglutarate aminotransferase, EC 2.6.1.52
   L-glutamate + 2-Oxo-3-hydroxy-4-phosphobutanoate <-> 2-Oxoglutarate + O-Phospho-4-hydroxy-L-threonine  (cytosol)
   Genes: 1169395.3.972.peg

4. 4-Hydroxy-L-threonine synthase, EC 4.2.3.1
   H2O + O-Phospho-4-hydroxy-L-threonine -> 4-Hydroxy-L-threonine + phosphate  (cytosol)
   Genes: WKE_RS22385 or WP_000781042.1

5. NAD-dependent threonine 4-phosphate dehydrogenase, EC 1.1.1.262
   NAD+ + O-Phospho-4-hydroxy-L-threonine <-> 2-Amino-3-oxo-4-phosphonooxybutyrate + H+ + NADH  (cytosol)
   Genes: 1169395.3.147_6.peg

6. 4-hydroxythreonine-4-phosphate dehydrogenase, EC 1.1.1.262
   2-Amino-3-oxo-4-phosphonooxybutyrate + H+ -> 3-Amino-2-oxopropyl phosphate + CO2  (cytosol)
   Genes: WP_000241229.1 or WKE_RS19290 or WKE_RS22145 or WP_001059575.1

7. pyridoxine 5-phosphate synthase, EC 2.6.99.2
   3-Amino-2-oxopropyl phosphate + 1-deoxy-D-xylulose 5-phosphate -> 2 H2O + H+ + Pyridoxine 5-phosphate + phosphate  (cytosol)
   Genes: 1169395.3.2707.peg

8. Pyridoxine 5-Phosphate Oxidase, EC 1.4.3.5
   O2 + Pyridoxine 5-phosphate -> Hydrogen peroxide + Pyridoxal 5-phosphate  (cytosol)
   Genes: 1169395.3.1673.peg

9. Pyridoxal 5-Phosphate Phosphatase, EC 3.1.3.74
   H2O + Pyridoxal 5-phosphate -> phosphate + Pyridoxal  (cytosol)
   Genes: 1169395.3.826_16.peg

10. Pyridoxal Kinase, EC 2.7.1.35
   ATP + Pyridoxal -> ADP + H+ + Pyridoxal 5-phosphate  (cytosol)
   Genes: 1169395.3.1671_11.peg or 1169395.3.2575_11.peg

11. pyridoxine 5-phosphate oxidase (anaerboic, EC 1.4.3.5
   NAD+ + Pyridoxine 5-phosphate -> H+ + NADH + Pyridoxal 5-phosphate  (cytosol)

12. 4-(phosphonooxy)threonine:NAD oxidoreductase
   NAD+ + O-Phospho-4-hydroxy-L-threonine <-> 3-Amino-2-oxopropyl phosphate + CO2 + NADH  (cytosol)
   Genes: WP_001059575.1 or WKE_RS22145 or WP_000241229.1 or WKE_RS19290

13. Pyridoxamine Kinase, EC 2.7.1.35
   ATP + Pyridoxamine -> ADP + H+ + Pyridoxamine 5-phosphate  (cytosol)
   Genes: (WKE_RS14985 or WKE_RS10760 or WP_001443142.1) or (WP_000241663.1 or WKE_RS22390)

14. Pyridoxamine 5-Phosphate Oxidase, EC 1.4.3.5
   H2O + O2 + Pyridoxamine 5-phosphate -> Hydrogen peroxide + Ammonium + Pyridoxal 5-phosphate  (cytosol)
   Genes: WKE_RS14975

15. Pyridoxine Kinase, EC 2.7.1.35
   ATP + Pyridoxine -> ADP + H+ + Pyridoxine 5-phosphate  (cytosol)
   Genes: (WKE_RS14985 or WKE_RS10760 or WP_001443142.1) or (WP_000241663.1 or WKE_RS22390)

Genes: WKE_RS22385, WP_000781042.1, WP_000241229.1, WKE_RS19290, WKE_RS22145, WP_001059575.1, 1169395.3.1443.peg, 1169395.3.972.peg, 1169395.3.1673.peg, 1169395.3.2707.peg, 1169395.3.2492_3.peg, 1169395.3.2944_4.peg, 1169395.3.147_6.peg, WKE_RS14975, WKE_RS14985, WKE_RS10760, WP_001443142.1, WP_000241663.1, WKE_RS22390, 1169395.3.1671_11.peg, 1169395.3.2575_11.peg, 1169395.3.826_16.peg

Subsystem: Vitamin B6 metabolism